Thiamine metabolism in Azobacteroides pseudotrichonymphae genomovar. CFP2
Subsystem of Path2Models BMID000000141233, a genome-scale metabolic model of Azobacteroides pseudotrichonymphae genomovar. CFP2. It holds 9 reactions and 6 genes.
The model assigns no subsystems; reactions are grouped by the KEGG pathway of their KEGG reaction, so a group may be only a fragment of its pathway. Arrows are two-way because the pipeline did not curate directions.

- Thiamin triphosphate + ADP <=> ATP + Thiamine diphosphate in the intracellular. ATP:thiamine-diphosphate phosphotransferase (EC 2.7.4.15, 2.7.6.2), encoded by CFPG_150.
- H(+) + AMP + Thiamine diphosphate <=> ATP + Thiamine in the intracellular. ATP:thiamine diphosphotransferase (EC 2.7.6.2), encoded by CFPG_150.
- Thiamin triphosphate + H2O <=> H(+) + Thiamine diphosphate + phosphate in the intracellular. Thiamin-triphosphate phosphohydrolase (EC 3.6.1.28), encoded by CFPG_150.
- L-cysteine zwitterion + [Enzyme]-cysteine <=> L-alanine zwitterion + [Enzyme]-S-sulfanylcysteine in the intracellular. L-cysteine:[ThiI] sulfurtransferase (EC 2.8.1.7), encoded by CFPG_640.
- 2-Methyl-4-amino-5-hydroxymethylpyrimidine diphosphate + ADP <=> ATP + 4-amino-2-methyl-5-phosphonatomethylpyrimidine(2-) in the intracellular. ATP:4-amino-2-methyl-5-phosphomethylpyrimidine phosphotransferase (EC 2.7.4.7), encoded by CFPG_631.
- H(+) + ADP + 4-amino-2-methyl-5-phosphonatomethylpyrimidine(2-) <=> ATP + 4-amino-5-hydroxymethyl-2-methylpyrimidine in the intracellular. ATP:4-amino-5-hydroxymethyl-2-methylpyrimidine 5-phosphotransferase (EC 2.7.1.49), encoded by CFPG_631.
- 4-amino-5-hydroxymethyl-2-methylpyrimidine <=> 5-amino-1-(5-phosphonato-D-ribosyl)imidazol-3-ium in the intracellular. R03472, encoded by CFPG_632.
- H(+) + 2-Methyl-4-amino-5-hydroxymethylpyrimidine diphosphate + 4-methyl-5-(2-phosphonatooxyethyl)thiazole(2-) <=> diphosphate(3-) + thiamine(1+) monophosphate(2-) in the intracellular. 2-methyl-4-amino-5-hydroxymethylpyrimidine-diphosphate:4-methyl-5-(2-phosphoethyl)-thiazole 2-methyl-4-aminopyridine-5-methenyltransferase (EC 2.5.1.3), encoded by CFPG_714.
- H(+) + pyruvate + D-glyceraldehyde 3-phosphate <=> CO(2) + 1-deoxy-D-xylulose 5-phosphate(2-) in the intracellular. 1-Deoxy-D-xylulose-5-phosphate pyruvate-lyase (carboxylating) (EC 2.2.1.7), encoded by CFPG_664.

Genes: CFPG_150, CFPG_640, CFPG_632, CFPG_631, CFPG_714, CFPG_664